ARGSYN-SUCC-PWY in Isoalcanivorax pacificus
Subsystem of Alcanivorax-pacificus (paromita98/RECONSTRUCTION-OF-GENOME-SCALE-METABOLIC-MODEL), a genome-scale metabolic model of Isoalcanivorax pacificus. It holds 5 reactions and 5 genes.

1. hydrogen-carbonate:L-glutamine amido-ligase (ADP-forming, carbamate-phosphorylating) (rxn00414_c0), EC 6.3.5.5, 2.7.2.9
   H2O + 2 ATP + L-Glutamine + H2CO3 → Phosphate + 2 H+ + 2 ADP + L-Glutamate + Carbamoylphosphate  (cytosol)
   Genes: NZ_CP004387_1_3713722_3710510 and NZ_CP004387_1_3714897_3713785

2. N2-succinyl-L-ornithine:2-oxoglutarate 5-aminotransferase (rxn02944_c0), EC 2.6.1.81
   2-Oxoglutarate + N2-Succinyl-L-ornithine ⇌ L-Glutamate + N-Succinyl-L-glutamate 5-semialdehyde  (cytosol)
   Genes: NZ_CP004387_1_1332490_1331315

3. L-Citrulline:L-aspartate ligase (AMP-forming) (rxn01434_c0), EC 6.3.4.5
   ATP + Citrulline + L-Aspartate → PPi + 2 H+ + AMP + L-Argininosuccinate  (cytosol)
   Genes: NZ_CP004387_1_2711419_2710253

4. 2-(Nomega-L-arginino)succinate arginine-lyase (fumarate-forming) (rxn00802_c0), EC 4.3.2.1
   L-Argininosuccinate ⇌ Fumarate + L-Arginine  (cytosol)
   Genes: NZ_CP004387_1_266505_265165

5. rxn07456 (rxn07456_c0), EC 6.3.5.5, 2.7.2.9
   NH3 + 2 ATP + H2CO3 → Phosphate + 2 H+ + 2 ADP + Carbamoylphosphate  (cytosol)
   Genes: NZ_CP004387_1_3713722_3710510 and NZ_CP004387_1_3714897_3713785